One subsystem of Lactobacillus johnsonii strain 117c (Tjmoutinho/Lactobacillus), a genome-scale metabolic model of Lactobacillus johnsonii: 7 reactions and 4 genes.
The model file names no subsystems; reactions are grouped by the subsystem or pathway that their identifiers have in BiGG, VMH, KEGG or MetaCyc, so a group may be only a fragment of its pathway.

reaction | equation | compartment | EC | gene rule | PMID
N6-Acetyl-LL-2,6-diaminoheptanedioate amidohydrolase | H2O + N-acetyl-LL-2,6-diaminopimelate <-> Acetate + LL-2,6-Diaminopimelate | cytosol | 3.5.1.47 | 33959_._335_._peg_._288 | -
LL-2,6-Diaminoheptanedioate 2-epimerase | LL-2,6-Diaminopimelate <-> meso-2,6-Diaminopimelate | cytosol | 5.1.1.7 | 33959_._335_._peg_._292 | -
meso-2,6-diaminoheptanedioate carboxy-lyase (L-lysine-forming) | H+ + meso-2,6-Diaminopimelate -> CO2 + L-Lysine | cytosol | 4.1.1.20 | 33959_._335_._peg_._290 | -
UDP-N-acetylmuramoyl-L-alanyl-D-glutamate:(L)-meso-2,6-diaminoheptanedioate gamma-ligase (ADP-forming) | ATP + meso-2,6-Diaminopimelate + UDP-N-acetylmuramoyl-L-alanyl-D-glutamate -> ADP + Phosphate + H+ + UDP-N-acetylmuramoyl-L-alanyl-D-gamma-glutamyl-meso-2-6-diaminopimelate | cytosol | 6.3.2.13 | - | -
UDP-N-acetylmuramoyl-L-alanyl-D-glutamyl-meso-2,6-diaminoheptanedioate:D-alanyl-D-alanine ligase(ADP-forming) | ATP + Ala-Ala + UDP-N-acetylmuramoyl-L-alanyl-D-gamma-glutamyl-meso-2-6-diaminopimelate -> ADP + Phosphate + H+ + UDP-N-acetylmuramoyl-L-alanyl-D-glutamyl-6-carboxy-L-lysyl-D-alanyl- D-alanine | cytosol | 6.3.2.10, 6.3.2.15 | - | -
rxn03012 | L-2-Amino-6-oxopimelate -> H2O + H+ + tetrahydrodipicolinate | cytosol | 3.5.99.- | - | -
Acetyl-CoA:L-2,3,4,5-tetrahydrodipicolinate N2-acetyltransferase | H2O + Acetyl-CoA + tetrahydrodipicolinate <-> CoA + L-2-Acetamido-6-oxopimelate | cytosol | 2.3.1.89 | 33959_._335_._peg_._289 | -

Subsystem: Lysine biosynthesis